Pathway: Metabolic pathways - Pseudomonas alloputida (part 7 of 10)
KEGG pathway pald01100
Organism: Pseudomonas alloputida (Prokaryotes > Bacteria > other Gammaproteobacteria > Pseudomonas)
Derived from the reference map by orthology, which does not show that the pathway is active here.

Further reactions:
- 3-Aminopropanal <=> beta-Alanine. 3-Aminopropanal + NAD+ + H2O <=> beta-Alanine + NADH + H+ (R00904, EC 1.2.1.3). Catalysed by aldehyde dehydrogenase (NAD+): LU682_013865.
- 8-Amino-7-(carboxyamino)nonanoate <=> Dethiobiotin. 8-Amino-7-(carboxyamino)nonanoate + ATP <=> Dethiobiotin + ADP + Orthophosphate (R12934, EC 6.3.3.3). Catalysed by dethiobiotin synthetase: bioD.
- CDP-4-dehydro-6-deoxy-D-glucose <=> CDP-4-dehydro-3,6-dideoxy-D-glucose. CDP-4-dehydro-3,6-dideoxy-D-glucose + NAD+ + H2O <=> CDP-4-dehydro-6-deoxy-D-glucose + NADH + H+ (R03391, EC 1.17.1.1). Catalysed by CDP-4-dehydro-6-deoxyglucose reductase, E3: LU682_028320.
- CDP-4-dehydro-6-deoxy-D-glucose <=> CDP-4-dehydro-3,6-dideoxy-D-glucose. CDP-4-dehydro-3,6-dideoxy-D-glucose + NADP+ + H2O <=> CDP-4-dehydro-6-deoxy-D-glucose + NADPH + H+ (R03392, EC 1.17.1.1). Catalysed by CDP-4-dehydro-6-deoxyglucose reductase, E3: LU682_028320.
- 1D-myo-Inositol 3-phosphate <=> myo-Inositol. 1D-myo-Inositol 3-phosphate + H2O <=> myo-Inositol + Orthophosphate (R01187, EC 3.1.3.25). Catalysed by myo-inositol-1(or 4)-monophosphatase: suhB (LU682_004510).
- 5-Hydroxy-L-tryptophan <=> Serotonin. 5-Hydroxy-L-tryptophan <=> Serotonin + CO2 (R02701, EC 4.1.1.28). Catalysed by aromatic-L-amino-acid/L-tryptophan decarboxylase: LU682_017865.
- 3,4-Dihydroxy-L-phenylalanine <=> Dopamine. 3,4-Dihydroxy-L-phenylalanine <=> Dopamine + CO2 (R02080, EC 4.1.1.28). Catalysed by aromatic-L-amino-acid/L-tryptophan decarboxylase: LU682_017865.
- (S)-Malate <=> Pyruvate + CO2. (S)-Malate + NADP+ <=> Pyruvate + CO2 + NADPH + H+ (R00216, EC 1.1.1.40). Catalysed by malate dehydrogenase (oxaloacetate-decarboxylating)(NADP+): LU682_027655.
- sn-Glycerol 3-phosphate <=> 1-Acyl-sn-glycerol 3-phosphate. sn-Glycerol 3-phosphate + Acyl-CoA <=> 1-Acyl-sn-glycerol 3-phosphate + CoA (R00851, EC 2.3.1.15). Catalysed by glycerol-3-phosphate O-acyltransferase: plsB (LU682_023285).
- 1-Acyl-sn-glycerol 3-phosphate <=> Phosphatidate. Phosphatidate + CoA <=> 1-Acyl-sn-glycerol 3-phosphate + Acyl-CoA (R02241, EC 2.3.1.51). Catalysed by 1-acyl-sn-glycerol-3-phosphate acyltransferase: LU682_000065, LU682_021650.
- (S)-1-Pyrroline-5-carboxylate <=> L-Proline. L-Proline + NAD+ <=> (S)-1-Pyrroline-5-carboxylate + NADH + H+ (R01248, EC 1.5.1.2). Catalysed by pyrroline-5-carboxylate reductase: proC.
- N6-Hydroxy-L-lysine <=> N6-Acetyl-N6-hydroxy-L-lysine. Acetyl-CoA + N6-Hydroxy-L-lysine <=> CoA + N6-Acetyl-N6-hydroxy-L-lysine (R03168, EC 2.3.1.102). Catalysed by acetyl CoA:N6-hydroxylysine acetyl transferase: LU682_008860.
- alpha-Carotene <=> Zeinoxanthin. alpha-Carotene + 2 Reduced ferredoxin + H+ + Oxygen <=> Zeinoxanthin + 2 Oxidized ferredoxin + H2O (R07530, EC 1.14.15.24). Catalysed by beta-carotene 3-hydroxylase: LU682_014280.
- Canthaxanthin <=> Phoenicoxanthin. Canthaxanthin + 2 Reduced ferredoxin + H+ + Oxygen <=> Phoenicoxanthin + 2 Oxidized ferredoxin + H2O (R07568, EC 1.14.15.24). Catalysed by beta-carotene 3-hydroxylase: LU682_014280.
- Phoenicoxanthin <=> Astaxanthin. Phoenicoxanthin + 2 Reduced ferredoxin + H+ + Oxygen <=> Astaxanthin + 2 Oxidized ferredoxin + H2O (R07572, EC 1.14.15.24). Catalysed by beta-carotene 3-hydroxylase: LU682_014280.
- Prephenate <=> 3-(4-Hydroxyphenyl)pyruvate. Prephenate + NAD+ <=> 3-(4-Hydroxyphenyl)pyruvate + CO2 + NADH + H+ (R01728, EC 1.3.1.12). Catalysed by cyclohexadieny/prephenate dehydrogenase / 3-phosphoshikimate 1-carboxyvinyltransferase: LU682_022035.
- L-Ornithine <=> D-Ornithine (R00672, EC 5.1.1.10). Catalysed by amino-acid racemase: alr.
- L-Arogenate <=> L-Phenylalanine. L-Arogenate <=> L-Phenylalanine + H2O + CO2 (R00691, EC 4.2.1.51). Catalysed by chorismate mutase / prephenate dehydratase: pheA.
- L-Ornithine <=> Putrescine. L-Ornithine <=> Putrescine + CO2 (R00670, EC 4.1.1.17). Catalysed by ornithine decarboxylase: LU682_004640.
- Nitrite <=> Ammonia. Ammonia + 3 NAD+ + 2 H2O <=> Nitrite + 3 NADH + 3 H+ (R00787, EC 1.7.1.15). Catalysed by nitrite reductase (NADH) large subunit: nirB (LU682_022635); nitrite reductase (NADH) small subunit: nirD (LU682_022630).
- D-Arginine <=> 5-Guanidino-2-oxopentanoate. D-Arginine + Acceptor + H2O <=> 5-Guanidino-2-oxopentanoate + Ammonia + Reduced acceptor (R11018, EC 1.4.99.6). Catalysed by D-arginine dehydrogenase: LU682_019610.
- Thiosulfate <=> Tetrathionate. 2 Thiosulfate + 2 Ferricytochrome c <=> Tetrathionate + 2 Ferrocytochrome c (R00029, EC 1.8.2.2). Catalysed by thiosulfate dehydrogenase: LU682_011060.
- UDP-N-acetyl-alpha-D-glucosamine <=> UDP-N-acetyl-D-mannosamine (R00420, EC 5.1.3.14). Catalysed by UDP-N-acetylglucosamine 2-epimerase (non-hydrolysing): wecB (LU682_021810).
- Hexadecanoic acid <=> Palmitoyl-CoA. ATP + Hexadecanoic acid + CoA <=> AMP + Palmitoyl-CoA + Diphosphate (R01280, EC 6.2.1.3). Catalysed by long-chain-fatty-acid---CoA ligase: fadD2 (LU682_007260), fadD1 (LU682_007265).
- Ubiquinone + NADH + H+ => Ubiquinol + NAD+. Ubiquinone + NADH + H+ + 4 H+ <=> Ubiquinol + NAD+ + 4 H+ (R11945, EC 7.1.1.2). Catalysed by NADH-quinone oxidoreductase subunit A: LU682_009515; NADH-quinone oxidoreductase subunit B: LU682_009510; NADH-quinone oxidoreductase subunit E: nuoE (LU682_009500); NADH-quinone oxidoreductase subunit F: nuoF (LU682_009495); NADH-quinone oxidoreductase subunit G: nuoG (LU682_009490); NADH-quinone oxidoreductase subunit H: nuoH (LU682_009485); NADH-quinone oxidoreductase subunit I: nuoI (LU682_009480); NADH-quinone oxidoreductase subunit J: nuoJ (LU682_009475); NADH-quinone oxidoreductase subunit K: nuoK (LU682_009470); NADH-quinone oxidoreductase subunit L: nuoL (LU682_009465); NADH-quinone oxidoreductase subunit M: nuoM (LU682_009460); NADH-quinone oxidoreductase subunit N: nuoN (LU682_009455); NADH-quinone oxidoreductase subunit C/D: nuoC (LU682_009505).
- D-Ribose 5-phosphate <=> 5-Phospho-alpha-D-ribose 1-diphosphate. ATP + D-Ribose 5-phosphate <=> AMP + 5-Phospho-alpha-D-ribose 1-diphosphate (R01049, EC 2.7.6.1). Catalysed by ribose-phosphate pyrophosphokinase: LU682_003905, prs (LU682_016905).
- Thiosulfate <=> Sulfate. Thiosulfate + 5 H2O + 8 Ferricytochrome c <=> 2 Sulfate + 8 Ferrocytochrome c + 10 H+ (R10151). Catalysed by sulfur-oxidizing protein SoxY: LU682_017245.
- 2-Oxoadipate <=> Glutaryl-CoA. 2-Oxoadipate + CoA + NAD+ <=> Glutaryl-CoA + CO2 + NADH + H+ (R01933, EC 1.2.1.-). Catalysed by dihydrolipoyl dehydrogenase: lpdA; 2-oxoglutarate dehydrogenase E2 component (dihydrolipoamide succinyltransferase): odhB.
- 3-Dehydroshikimate <=> 3,4-Dihydroxybenzoate. 3-Dehydroshikimate <=> 3,4-Dihydroxybenzoate + H2O (R01627, EC 4.2.1.118). Catalysed by 3-dehydroshikimate dehydratase: LU682_017855.
- Malonyl-[acyl-carrier protein] + Hexadecanoyl-[acp] <=> 3-Oxostearoyl-[acp]. Hexadecanoyl-[acp] + Malonyl-[acyl-carrier protein] <=> 3-Oxostearoyl-[acp] + Acyl-carrier protein + CO2 (R07762, EC 2.3.1.179, 2.3.1.41). Catalysed by 3-oxoacyl-[acyl-carrier-protein] synthase I: LU682_002815, fabB; 3-oxoacyl-[acyl-carrier-protein] synthase II: fabF.
- 3-Oxostearoyl-[acp] <=> (3R)-3-Hydroxyoctadecanoyl-[acyl-carrier protein]. 3-Oxostearoyl-[acp] + NADPH + H+ <=> (3R)-3-Hydroxyoctadecanoyl-[acyl-carrier protein] + NADP+ (R07763, EC 1.1.1.100). Catalysed by 3-oxoacyl-[acyl-carrier protein] reductase: LU682_003080, LU682_016715, LU682_017930, fabG, LU682_021610.
- (3R)-3-Hydroxyoctadecanoyl-[acyl-carrier protein] <=> (2E)-Octadecenoyl-[acp]. (3R)-3-Hydroxyoctadecanoyl-[acyl-carrier protein] <=> (2E)-Octadecenoyl-[acp] + H2O (R07764, EC 2.3.1.-, 4.2.1.-). Catalysed by 3-hydroxyacyl-[acyl-carrier-protein] dehydratase: fabZ.
- Retinol <=> Retinal. Retinol + NAD+ <=> Retinal + NADH + H+ (R02124, EC 1.1.1.1). Catalysed by S-(hydroxymethyl)glutathione dehydrogenase / alcohol dehydrogenase: LU682_023080; alcohol dehydrogenase, propanol-preferring: adhP (LU682_010970).
- Links beta-Carotene and Zeaxanthin. beta-Carotene + 4 Reduced ferredoxin + 2 H+ + 2 Oxygen <=> Zeaxanthin + 4 Oxidized ferredoxin + 2 H2O (R09747, EC 1.14.15.24). Catalysed by beta-carotene 3-hydroxylase: LU682_014280.
- CoA <=> Acyl-carrier protein. CoA + Apo-[acyl-carrier protein] <=> Adenosine 3',5'-bisphosphate + Acyl-carrier protein (R01625, EC 2.7.8.7). Catalysed by enterobactin synthetase component D / holo-[acyl-carrier protein] synthase: LU682_006285.
- Acyl-carrier protein <=> Pantetheine 4'-phosphate. Acyl-carrier protein + H2O <=> Pantetheine 4'-phosphate + Apo-[acyl-carrier protein] (R01623, EC 3.1.4.14). Catalysed by acyl carrier protein phosphodiesterase: LU682_004930.
- Pantetheine 4'-phosphate <=> Dephospho-CoA. Dephospho-CoA + H2O <=> Pantetheine 4'-phosphate + AMP (R03036, EC 3.6.1.9). Catalysed by nucleoside triphosphate diphosphatase: mazG (LU682_022880).
- Acetoacetyl-CoA <=> Acetoacetate. Succinyl-CoA + Acetoacetate <=> Succinate + Acetoacetyl-CoA (R00410, EC 2.8.3.5). Catalysed by 3-oxoacid CoA-transferase subunit A: LU682_014930; 3-oxoacid CoA-transferase subunit B: LU682_014925.
- Acetoacetyl-CoA <=> (S)-3-Hydroxybutanoyl-CoA. (S)-3-Hydroxybutanoyl-CoA + NADP+ <=> Acetoacetyl-CoA + NADPH + H+ (R01976, EC 1.1.1.157). Catalysed by 3-hydroxybutyryl-CoA dehydrogenase: LU682_011410, paaH.
- (S)-3-Hydroxybutanoyl-CoA <=> (R)-3-Hydroxybutanoyl-CoA (R03276, EC 5.1.2.3). Catalysed by 3-hydroxyacyl-CoA dehydrogenase / enoyl-CoA hydratase / 3-hydroxybutyryl-CoA epimerase / enoyl-CoA isomerase: fadB.
- (R)-3-Hydroxybutanoyl-CoA <=> Poly-beta-hydroxybutyrate. n (R)-3-Hydroxybutanoyl-CoA <=> Poly-beta-hydroxybutyrate + n CoA (R04254, EC 2.3.1.304). Catalysed by poly[(R)-3-hydroxyalkanoate] polymerase subunit PhaC: phaC (LU682_027240), phaC (LU682_027250).
- Crotonoyl-CoA <=> Butanoyl-CoA. Butanoyl-CoA + NAD+ <=> Crotonoyl-CoA + NADH + H+ (R01171, EC 1.3.1.44). Catalysed by enoyl-[acyl-carrier protein] reductase / trans-2-enoyl-CoA reductase (NAD+): LU682_025265.
- 3-Oxopropanoate <=> beta-Alanine. L-Alanine + 3-Oxopropanoate <=> Pyruvate + beta-Alanine (R00907, EC 2.6.1.18). Catalysed by beta-alanine--pyruvate transaminase: LU682_003160.
- Propanoyl-CoA <=> Propanoyl phosphate. Propanoyl-CoA + Orthophosphate <=> Propanoyl phosphate + CoA (R00921, EC 2.3.1.8). Catalysed by phosphate acetyltransferase: pta.
- Propanoyl-CoA <=> 2-Methylacetoacetyl-CoA. Propanoyl-CoA + Acetyl-CoA <=> CoA + 2-Methylacetoacetyl-CoA (R00927, EC 2.3.1.16). Catalysed by acetyl-CoA acyltransferase: LU682_020745, fadA.
- Propanoyl-CoA <=> Enzyme N6-(S-propyldihydrolipoyl)lysine. Propanoyl-CoA + Enzyme N6-(dihydrolipoyl)lysine <=> CoA + Enzyme N6-(S-propyldihydrolipoyl)lysine (R10998, EC 2.3.1.168). Catalysed by 2-oxoisovalerate dehydrogenase E2 component (dihydrolipoyl transacylase): LU682_007990.
- Fumarate <=> L-Aspartate. L-Aspartate <=> Fumarate + Ammonia (R00490, EC 4.3.1.1). Catalysed by aspartate ammonia-lyase: aspA (LU682_029275).
- L-Glutamate <=> L-Glutamine. L-Glutamine + H2O <=> L-Glutamate + Ammonia (R00256, EC 3.5.1.38, 6.3.5.5). Catalysed by carbamoyl-phosphate synthase large subunit: carB; carbamoyl-phosphate synthase small subunit: carA; glutamin-(asparagin-)ase: LU682_018685.
- 2-Oxoglutaramate <=> 2-Oxoglutarate. 2-Oxoglutaramate + H2O <=> 2-Oxoglutarate + Ammonia (R00269, EC 3.5.1.3). Catalysed by omega-amidase: LU682_004615.
- L-Glutamate <=> D-Glutamate (R00260, EC 5.1.1.3). Catalysed by glutamate racemase: murI (LU682_004000).
- 2-Oxoglutarate <=> L-Glutamate. 2 L-Glutamate + NADP+ <=> L-Glutamine + 2-Oxoglutarate + NADPH + H+ (R00114, EC 1.4.1.13). Catalysed by glutamate synthase (NADPH) large chain: gltB; glutamate synthase (NADPH) small chain: LU682_027600.
- L-Glutamate <=> (S)-1-Pyrroline-5-carboxylate. (S)-1-Pyrroline-5-carboxylate + NAD+ + 2 H2O <=> L-Glutamate + NADH + H+ (R00707, EC 1.2.1.88). Catalysed by RHH-type transcriptional regulator, proline utilization regulon repressor / proline dehydrogenase / delta 1-pyrroline-5-carboxylate dehydrogenase: putA.
- 2-Oxoglutarate <=> L-Glutamate. L-Glutamate + NAD+ + H2O <=> 2-Oxoglutarate + Ammonia + NADH + H+ (R00243, EC 1.4.1.2). Catalysed by glutamate dehydrogenase: LU682_020600.
- Glyoxylate <=> 2-Hydroxy-3-oxopropanoate. 2 Glyoxylate <=> 2-Hydroxy-3-oxopropanoate + CO2 (R00013, EC 4.1.1.47). Catalysed by tartronate-semialdehyde synthase: gcl (LU682_008530).
- Glyoxylate <=> Glycolate. Glycolate + NADP+ <=> Glyoxylate + NADPH + H+ (R00465, EC 1.1.1.79). Catalysed by glyoxylate/hydroxypyruvate/2-ketogluconate reductase: LU682_025080.
- L-erythro-4-Hydroxyglutamate <=> L-1-Pyrroline-3-hydroxy-5-carboxylate. L-1-Pyrroline-3-hydroxy-5-carboxylate + NAD+ + 2 H2O <=> L-erythro-4-Hydroxyglutamate + NADH + H+ (R04444, EC 1.2.1.88). Catalysed by RHH-type transcriptional regulator, proline utilization regulon repressor / proline dehydrogenase / delta 1-pyrroline-5-carboxylate dehydrogenase: putA.
- L-erythro-4-Hydroxyglutamate <=> L-1-Pyrroline-3-hydroxy-5-carboxylate. L-1-Pyrroline-3-hydroxy-5-carboxylate + NADP+ + 2 H2O <=> L-erythro-4-Hydroxyglutamate + NADPH + H+ (R04445, EC 1.2.1.88). Catalysed by RHH-type transcriptional regulator, proline utilization regulon repressor / proline dehydrogenase / delta 1-pyrroline-5-carboxylate dehydrogenase: putA.
- L-erythro-4-Hydroxyglutamate <=> L-4-Hydroxyglutamate semialdehyde. L-erythro-4-Hydroxyglutamate + NADH + H+ <=> L-4-Hydroxyglutamate semialdehyde + NAD+ + H2O (R05051, EC 1.2.1.88). Catalysed by RHH-type transcriptional regulator, proline utilization regulon repressor / proline dehydrogenase / delta 1-pyrroline-5-carboxylate dehydrogenase: putA.
- Glyoxylate <=> Glycolate. Glycolate + Acceptor <=> Glyoxylate + Reduced acceptor (R00476, EC 1.1.99.14). Catalysed by glycolate dehydrogenase FAD-linked subunit: glcD; glycolate dehydrogenase FAD-binding subunit: glcE; glycolate dehydrogenase iron-sulfur subunit: glcF.
- Pyridoxine <=> Pyridoxine phosphate. ATP + Pyridoxine <=> ADP + Pyridoxine phosphate (R01909, EC 2.7.1.35). Catalysed by pyridoxine kinase: pdxY (LU682_029370).
- Hydroxypyruvate <=> 2-Hydroxy-3-oxopropanoate (R01394, EC 5.3.1.22). Catalysed by hydroxypyruvate isomerase: hyi (LU682_008525).
- Glycine <=> L-Threonine. L-Threonine <=> Glycine + Acetaldehyde (R00751, EC 4.1.2.48). Catalysed by threonine aldolase: LU682_001530.
- Ammonia <=> Carbamoyl phosphate. ATP + Ammonia + HCO3- <=> ADP + Carbamoyl phosphate + H2O (R00150, EC 2.7.2.2). Catalysed by carbamate kinase: arcC (LU682_005305).
- L-Aspartate <=> D-Aspartate (R00491, EC 5.1.1.13). Catalysed by aspartate racemase: LU682_013835.
- Oxaloacetate <=> Pyruvate. Oxaloacetate <=> Pyruvate + CO2 (R00217, EC 4.1.1.112). Catalysed by oxaloacetate decarboxylase: LU682_024430.
- Pyruvate <=> (S)-Lactate. (S)-Lactate + 2 Ferricytochrome c <=> Pyruvate + 2 Ferrocytochrome c + 2 H+ (R00196, EC 1.1.2.3). Catalysed by L-lactate dehydrogenase (cytochrome): lldD (LU682_025820).
- Acetate <=> Acetyl adenylate. ATP + Acetate <=> Diphosphate + Acetyl adenylate (R00316, EC 6.2.1.1). Catalysed by acetyl-CoA synthetase: acs, LU682_019875.
- Acetyl adenylate <=> Acetyl-CoA. Acetyl adenylate + CoA <=> AMP + Acetyl-CoA (R00236, EC 6.2.1.1). Catalysed by acetyl-CoA synthetase: acs, LU682_019875.
- Acetaldehyde <=> Acetate. Acetaldehyde + NAD+ + H2O <=> Acetate + NADH + H+ (R00710, EC 1.2.1.3). Catalysed by aldehyde dehydrogenase (NAD+): LU682_013865.
- Acetaldehyde <=> Acetate. Acetaldehyde + NADP+ + H2O <=> Acetate + NADPH + H+ (R00711, EC 1.2.1.-). Catalysed by aldehyde dehydrogenase: LU682_002900, LU682_017230.
- Acetaldehyde <=> Phosphonoacetaldehyde. Phosphonoacetaldehyde + H2O <=> Acetaldehyde + Orthophosphate (R00747, EC 3.11.1.1). Catalysed by phosphonoacetaldehyde hydrolase: LU682_019900.
- D-Ribose 1,5-bisphosphate <=> 5-Phospho-alpha-D-ribose 1-diphosphate. D-Ribose 1,5-bisphosphate + ATP <=> 5-Phospho-alpha-D-ribose 1-diphosphate + ADP (R06836, EC 2.7.4.23). Catalysed by ribose 1,5-bisphosphokinase: phnN (LU682_007960).
- Pyruvate <=> Acetyl-CoA. Pyruvate + CoA + NAD+ <=> Acetyl-CoA + CO2 + NADH + H+ (R00209, EC 1.2.1.104). Catalysed by pyruvate dehydrogenase E1 component: aceE (LU682_001625); dihydrolipoyl dehydrogenase: lpdA; pyruvate dehydrogenase E2 component (dihydrolipoyllysine-residue acetyltransferase): aceF (LU682_001620), LU682_002940.
- Pyruvate <=> (R)-Lactate. (R)-Lactate + Acceptor <=> Pyruvate + Reduced acceptor (R00297, EC 1.1.99.6). Catalysed by D-lactate dehydrogenase: LU682_025825.
- Pyruvate <=> (R)-Lactate. (R)-Lactate + NAD+ <=> Pyruvate + NADH + H+ (R00704, EC 1.1.1.28). Catalysed by D-lactate dehydrogenase: LU682_022920.
- Pyruvate <=> L-Cysteine. L-Cysteine + H2O <=> Hydrogen sulfide + Pyruvate + Ammonia (R00782, EC 4.4.1.1, 4.4.1.13). Catalysed by cystathionine gamma-lyase: LU682_007035; cysteine-S-conjugate beta-lyase: LU682_008265.
- L-Cystine <=> Thiocysteine. L-Cystine + H2O <=> Pyruvate + Ammonia + Thiocysteine (R02408, EC 4.4.1.1, 4.4.1.13). Catalysed by cystathionine gamma-lyase: LU682_007035; cysteine-S-conjugate beta-lyase: LU682_008265.
- D-Alanine <=> D-Alanyl-D-alanine. ATP + 2 D-Alanine <=> ADP + Orthophosphate + D-Alanyl-D-alanine (R01150, EC 6.3.2.4). Catalysed by D-alanine-D-alanine ligase: LU682_008280, LU682_024690.
- Pyruvate <=> Mercaptopyruvate. Mercaptopyruvate + Thioredoxin <=> Hydrogen sulfide + Pyruvate + Thioredoxin disulfide (R03105, EC 2.8.1.2). Catalysed by thiosulfate/3-mercaptopyruvate sulfurtransferase: LU682_026750, LU682_027820.
- L-Cysteine <=> D-Cysteine (R00903, EC 5.1.1.10). Catalysed by amino-acid racemase: alr.
- L-Cysteine + [Enzyme]-cysteine <=> [Enzyme]-S-sulfanylcysteine. [Enzyme]-cysteine + L-Cysteine <=> [Enzyme]-S-sulfanylcysteine + L-Alanine (R07460, EC 2.8.1.7). Catalysed by cysteine desulfurase: LU682_004530, LU682_018805.
- Phosphoenolpyruvate <=> Pyruvate. Nucleoside triphosphate + Pyruvate <=> NDP + Phosphoenolpyruvate (R02320, EC 2.7.1.40). Catalysed by pyruvate kinase: pyk.
- Oxaloacetate <=> L-Aspartate. L-Aspartate + H2O + Oxygen <=> Oxaloacetate + Ammonia + Hydrogen peroxide (R00357, EC 1.4.3.16). Catalysed by L-aspartate oxidase: nadB.
- Glyoxylate <=> Glycolate. Glycolate + NAD+ <=> Glyoxylate + NADH + H+ (R00717, EC 1.1.1.29). Catalysed by glycerate dehydrogenase: LU682_004135.
- 2-Oxoglutarate <=> Succinyl-CoA. 2-Oxoglutarate + CoA + NAD+ <=> Succinyl-CoA + CO2 + NADH + H+ (R08549, EC 1.2.1.105). Catalysed by 2-oxoglutarate dehydrogenase E1 component: LU682_009165; dihydrolipoyl dehydrogenase: lpdA; 2-oxoglutarate dehydrogenase E2 component (dihydrolipoamide succinyltransferase): odhB.
- D-Glutamate <=> D-Glutamine. D-Glutamine + H2O <=> D-Glutamate + Ammonia (R01579, EC 3.5.1.38). Catalysed by glutamin-(asparagin-)ase: LU682_018685.
- L-Glutamine <=> D-Glutamine (R00579, EC 5.1.1.10). Catalysed by amino-acid racemase: alr.
- 4-Hydroxybutanoic acid <=> Succinate semialdehyde. 4-Hydroxybutanoic acid + NAD+ <=> Succinate semialdehyde + NADH + H+ (R01644, EC 1.1.1.61). Catalysed by 4-hydroxybutyrate dehydrogenase: LU682_017385.
- 2-Methylpropanoyl-CoA <=> 2-Methylprop-2-enoyl-CoA. 2-Methylpropanoyl-CoA + Acceptor <=> 2-Methylprop-2-enoyl-CoA + Reduced acceptor (R02661, EC 1.3.8.1, 1.3.8.7). Catalysed by butyryl-CoA dehydrogenase: LU682_019860; acyl-CoA dehydrogenase: LU682_011565, LU682_016665, LU682_018795.
- 2-Methylprop-2-enoyl-CoA <=> (S)-3-Hydroxyisobutyryl-CoA. 2-Methylprop-2-enoyl-CoA + H2O <=> (S)-3-Hydroxyisobutyryl-CoA (R04224, EC 4.2.1.17). Catalysed by enoyl-CoA hydratase: paaF, LU682_019855; 3-hydroxyacyl-CoA dehydrogenase / enoyl-CoA hydratase / 3-hydroxybutyryl-CoA epimerase / enoyl-CoA isomerase: fadB.
- (S)-3-Hydroxyisobutyrate <=> (S)-Methylmalonate semialdehyde. (S)-3-Hydroxyisobutyrate + NAD+ <=> (S)-Methylmalonate semialdehyde + NADH + H+ (R05066, EC 1.1.1.31). Catalysed by 3-hydroxyisobutyrate dehydrogenase: mmsB (LU682_025425).
- (S)-Methylmalonate semialdehyde <=> Propanoyl-CoA. (S)-Methylmalonate semialdehyde + CoA + NAD+ <=> Propanoyl-CoA + CO2 + NADH + H+ (R00935, EC 1.2.1.27). Catalysed by malonate-semialdehyde dehydrogenase (acetylating) / methylmalonate-semialdehyde dehydrogenase: LU682_003165, LU682_025430.
- (S)-Methylmalonate semialdehyde <=> Methylmalonate. (S)-Methylmalonate semialdehyde + NAD+ + H2O <=> Methylmalonate + NADH + H+ (R03869, EC 1.2.1.3). Catalysed by aldehyde dehydrogenase (NAD+): LU682_013865.
- (S)-Methylmalonate semialdehyde <=> L-3-Aminoisobutanoate. L-Alanine + (S)-Methylmalonate semialdehyde <=> Pyruvate + L-3-Aminoisobutanoate (R04187, EC 2.6.1.18). Catalysed by beta-alanine--pyruvate transaminase: LU682_003160.
- 2-Methylpropanoyl-CoA <=> [Dihydrolipoyllysine-residue (2-methylpropanoyl)transferase] S-(2-methylpropanoyl)dihydrolipoyllysine. 2-Methylpropanoyl-CoA + Enzyme N6-(dihydrolipoyl)lysine <=> CoA + [Dihydrolipoyllysine-residue (2-methylpropanoyl)transferase] S-(2-methylpropanoyl)dihydrolipoyllysine (R02662, EC 2.3.1.168). Catalysed by 2-oxoisovalerate dehydrogenase E2 component (dihydrolipoyl transacylase): LU682_007990.
- D-Phenylalanine <=> Phenylpyruvate. D-Phenylalanine + H2O + Quinone <=> Phenylpyruvate + Ammonia + Hydroquinone (R01374, EC 1.4.5.1). Catalysed by D-amino-acid dehydrogenase: LU682_008460, dadA (LU682_028710).
- Phenylpyruvate <=> 2-Hydroxyphenylacetate. Phenylpyruvate + Oxygen <=> 2-Hydroxyphenylacetate + CO2 (R01372, EC 1.13.11.27). Catalysed by 4-hydroxyphenylpyruvate dioxygenase: hppD.
- 2-Phenylacetamide <=> Phenylacetic acid. 2-Phenylacetamide + H2O <=> Phenylacetic acid + Ammonia (R02540, EC 3.5.1.4). Catalysed by amidase: LU682_015985.
- Phenylacetic acid <=> Phenylacetaldehyde. Phenylacetaldehyde + NAD+ + H2O <=> Phenylacetic acid + NADH + H+ (R02536, EC 1.2.1.39). Catalysed by phenylacetaldehyde dehydrogenase: LU682_012710.
- 3-Fumarylpyruvate <=> Fumarate + Pyruvate. 3-Fumarylpyruvate + H2O <=> Fumarate + Pyruvate (R01085, EC 3.7.1.20). Catalysed by fumarylpyruvate hydrolase: LU682_022615.
- L-Phenylalanine <=> 2-Phenylacetamide. L-Phenylalanine + Oxygen <=> 2-Phenylacetamide + CO2 (R00698, EC 1.11.1.21). Catalysed by catalase-peroxidase: katG (LU682_011655).
- L-Phenylalanine <=> Phenethylamine. L-Phenylalanine <=> Phenethylamine + CO2 (R00699, EC 4.1.1.28). Catalysed by aromatic-L-amino-acid/L-tryptophan decarboxylase: LU682_017865.
- L-Phenylalanine <=> L-Tyrosine. Tetrahydrobiopterin + L-Phenylalanine + Oxygen <=> Dihydrobiopterin + L-Tyrosine + H2O (R01795, EC 1.14.16.1). Catalysed by phenylalanine-4-hydroxylase: phhA (LU682_007825).
- 4-Hydroxyphenylacetaldehyde <=> 4-Hydroxyphenylacetate. 4-Hydroxyphenylacetaldehyde + NAD+ + H2O <=> 4-Hydroxyphenylacetate + NADH + H+ (R02695, EC 1.2.1.39). Catalysed by phenylacetaldehyde dehydrogenase: LU682_012710.
- Mandelonitrile <=> Prunasin. Prunasin + H2O <=> Mandelonitrile + D-Glucose (R02558, EC 3.2.1.21). Catalysed by beta-glucosidase: bglX (LU682_024365).
- Prunasin <=> Amygdalin. Prunasin + D-Glucose <=> Amygdalin + H2O (R02985, EC 3.2.1.21). Catalysed by beta-glucosidase: bglX.
- Quercetin <=> Isoquercitrin. Isoquercitrin + H2O <=> Quercetin + beta-D-Glucose (R13065, EC 3.2.1.21). Catalysed by beta-glucosidase: bglX.
- Feruloyl-CoA <=> 4-Hydroxy-3-methoxyphenyl-beta-hydroxypropanoyl-CoA. Feruloyl-CoA + H2O <=> 4-Hydroxy-3-methoxyphenyl-beta-hydroxypropanoyl-CoA (R05772, EC 4.1.2.61). Catalysed by feruloyl-CoA hydratase/lyase: LU682_013225.
- 4-Hydroxy-3-methoxyphenyl-beta-hydroxypropanoyl-CoA <=> 4-Hydroxy-3-methoxy-benzaldehyde. 4-Hydroxy-3-methoxyphenyl-beta-hydroxypropanoyl-CoA <=> 4-Hydroxy-3-methoxy-benzaldehyde + Acetyl-CoA (R05773, EC 4.1.2.61). Catalysed by feruloyl-CoA hydratase/lyase: LU682_013225.
- 4-Hydroxy-3-methoxy-benzaldehyde <=> Vanillate. 4-Hydroxy-3-methoxy-benzaldehyde + NAD+ + H2O <=> Vanillate + NADH + H+ (R05699, EC 1.2.1.67). Catalysed by vanillin dehydrogenase: LU682_013230.
- Ferulate <=> Feruloyl-CoA. Ferulate + CoA + ATP <=> Feruloyl-CoA + Products of ATP breakdown (R05744, EC 6.2.1.34). Catalysed by trans-feruloyl-CoA synthase: LU682_013235.
- 4-Coumaryl alcohol <=> p-Hydroxyphenyl lignin (R04007, EC 1.11.1.21). Catalysed by catalase-peroxidase: katG.
- Coniferyl alcohol <=> Guaiacyl lignin (R02596, EC 1.11.1.21). Catalysed by catalase-peroxidase: katG.
- Sinapyl alcohol <=> Syringyl lignin (R03919, EC 1.11.1.21). Catalysed by catalase-peroxidase: katG.
- Itaconate <=> Itaconyl-CoA. ATP + Itaconate + CoA <=> ADP + Orthophosphate + Itaconyl-CoA (R02404, EC 6.2.1.5). Catalysed by succinyl-CoA synthetase alpha subunit: sucD; succinyl-CoA synthetase beta subunit: sucC.
- GTP <=> GMP. GTP + H2O <=> GMP + Diphosphate (R00426, EC 3.6.1.9). Catalysed by nucleoside triphosphate diphosphatase: mazG.
- GTP <=> Guanosine 3'-diphosphate 5'-triphosphate. ATP + GTP <=> AMP + Guanosine 3'-diphosphate 5'-triphosphate (R00429, EC 2.7.6.5). Catalysed by GTP pyrophosphokinase: relA (LU682_022885); GTP diphosphokinase / guanosine-3',5'-bis(diphosphate) 3'-diphosphatase: spoT (LU682_029100).
- Guanosine 3'-diphosphate 5'-triphosphate <=> Guanosine 3',5'-bis(diphosphate). Guanosine 3'-diphosphate 5'-triphosphate + H2O <=> Guanosine 3',5'-bis(diphosphate) + Orthophosphate (R03409, EC 3.6.1.11, 3.6.1.40). Catalysed by exopolyphosphatase / guanosine-5'-triphosphate,3'-diphosphate pyrophosphatase: ppx (LU682_028340).
- Guanosine 3',5'-bis(diphosphate) <=> GDP. Guanosine 3',5'-bis(diphosphate) + H2O <=> GDP + Diphosphate (R00336, EC 3.1.7.2). Catalysed by GTP diphosphokinase / guanosine-3',5'-bis(diphosphate) 3'-diphosphatase: spoT.
- GDP <=> GTP. GTP + Pyruvate <=> GDP + Phosphoenolpyruvate (R00430, EC 2.7.1.40). Catalysed by pyruvate kinase: pyk.
- GTP <=> 3',5'-Cyclic GMP. GTP <=> 3',5'-Cyclic GMP + Diphosphate (R00434, EC 4.6.1.1). Catalysed by adenylate cyclase, class 1: LU682_028370.
- Guanine <=> GMP. GMP + Diphosphate <=> Guanine + 5-Phospho-alpha-D-ribose 1-diphosphate (R01229, EC 2.4.2.22, 2.4.2.8). Catalysed by hypoxanthine phosphoribosyltransferase: LU682_004055; xanthine phosphoribosyltransferase: LU682_028680.
- Xanthine <=> Xanthosine 5'-phosphate. Xanthosine 5'-phosphate + Diphosphate <=> Xanthine + 5-Phospho-alpha-D-ribose 1-diphosphate (R02142, EC 2.4.2.22, 2.4.2.8). Catalysed by hypoxanthine phosphoribosyltransferase: LU682_004055; xanthine phosphoribosyltransferase: LU682_028680.
- Xanthosine 5'-phosphate <=> Xanthosine. Xanthosine 5'-phosphate + H2O <=> Xanthosine + Orthophosphate (R02719, EC 3.1.3.5). Catalysed by 5'-nucleotidase: LU682_017975, LU682_023810; 5'/3'-nucleotidase: surE.
- Xanthosine <=> Xanthine. Xanthosine + Orthophosphate <=> Xanthine + alpha-D-Ribose 1-phosphate (R02297, EC 2.4.2.1). Catalysed by purine/pyrimidine-nucleoside phosphorylase: LU682_008845.
- dGTP <=> dGMP. dGTP + H2O <=> dGMP + Diphosphate (R01855, EC 3.6.1.-). Catalysed by XTP/dITP diphosphohydrolase: rdgB (LU682_027730).
- dGTP <=> Deoxyguanosine. dGTP + H2O <=> Deoxyguanosine + Triphosphate (R01856, EC 3.1.5.1). Catalysed by dGTPase: LU682_020450.
- Deoxyguanosine <=> dGMP. dGMP + H2O <=> Deoxyguanosine + Orthophosphate (R01968, EC 3.1.3.5). Catalysed by 5'-nucleotidase: LU682_017975, LU682_023810; 5'/3'-nucleotidase: surE.
- Dihydrofolate <=> Folate. Dihydrofolate + NAD+ <=> Folate + NADH + H+ (R02235, EC 1.5.1.3). Catalysed by dihydrofolate reductase: LU682_027895.
- Folate <=> Tetrahydrofolate. Tetrahydrofolate + 2 NAD+ <=> Folate + 2 NADH + 2 H+ (R00937, EC 1.5.1.3). Catalysed by dihydrofolate reductase: LU682_027895.
